bin_7_acI-B2_SEED_model (celawson87/reverseEcology): Pentose and glucuronate interconversions
Organism: an organism or community that the file does not name
4 reactions and 8 genes.
The model file names no subsystems; reactions are grouped by the subsystem or pathway that their identifiers have in BiGG, VMH, KEGG or MetaCyc, so a group may be only a fragment of its pathway.

1. D-mannonate hydro-lyase, EC 4.2.1.8
   D-Mannonate -> 2-keto-3-deoxygluconate + H2O  (cytosol_0)
   Genes: kb|g.261695.CDS.1680 or kb|g.261695.CDS.391

2. 2,5-dioxopentanoate:NADP+ 5-oxidoreductase, EC 1.2.1.26
   2,5-Dioxopentanoate + NADP + H2O -> 2 H+ + 2-Oxoglutarate + NADPH  (cytosol_0)
   Genes: kb|g.261695.CDS.1888

3. UTP:alpha-D-glucose-1-phosphate uridylyltransferase, EC 2.7.7.9
   Glucose-1-phosphate + UTP <-> UDP-glucose + PPi  (cytosol_0)
   Genes: kb|g.261695.CDS.1708

4. UDPglucose:NAD+ oxidoreductase, EC 1.1.1.22
   H2O + UDP-glucose + 2 NAD <-> 3 H+ + 2 NADH + UDPglucuronate  (cytosol_0)
   Genes: kb|g.261695.CDS.1031 or kb|g.261695.CDS.478 or kb|g.261695.CDS.749 or kb|g.261695.CDS.822